KBase model GCF_000024545.1: Glycolysis / Gluconeogenesis
Organism: Stackebrandtia nassauensis DSM 44728
18 reactions and 32 genes.
The model file names no subsystems; reactions are grouped by the subsystem or pathway that their identifiers have in BiGG, VMH, KEGG or MetaCyc, so a group may be only a fragment of its pathway.

- NAD + Phosphate + Glyceraldehyde3-phosphate <-> NADH + H+ + 1,3-Bisphospho-D-glycerate in the cytosol. D-Glyceraldehyde-3-phosphate:NAD+ oxidoreductase(phosphorylating) (EC 1.2.1.12, 1.2.1.59), encoded by SNAS_RS14680. KEGG R01061.
- ATP + 3-Phosphoglycerate <-> ADP + 1,3-Bisphospho-D-glycerate in the cytosol. ATP:3-phospho-D-glycerate 1-phosphotransferase (EC 2.7.2.3), encoded by SNAS_RS14685. KEGG R01512.
- H2O + 1,3-Bisphospho-D-glycerate -> Phosphate + H+ + 3-Phosphoglycerate in the cytosol. 3-Phospho-D-glyceroyl phosphate phosphohydrolase (EC 3.6.1.7), encoded by SNAS_RS07410. KEGG R01515.
- 2-Phospho-D-glycerate <-> 3-Phosphoglycerate in the cytosol. 2-Phospho-D-glycerate 2,3-phosphomutase (EC 5.4.2.1, 5.4.2.11, 5.4.2.12), encoded by SNAS_RS09060 and SNAS_RS02845. KEGG R01518.
- Oxaloacetate + GTP -> CO2 + GDP + Phosphoenolpyruvate in the cytosol. GTP:oxaloacetate carboxy-lyase (adding GTP;phosphoenolpyruvate-forming) (EC 4.1.1.32), encoded by SNAS_RS03600. KEGG R00431.
- ATP + Pyruvate <-> ADP + Phosphoenolpyruvate + H+ in the cytosol. ATP:pyruvate 2-O-phosphotransferase (EC 2.7.1.40), encoded by SNAS_RS18760. KEGG R00200.
- 2-Phospho-D-glycerate <-> H2O + Phosphoenolpyruvate in the cytosol. 2-phospho-D-glycerate hydro-lyase (phosphoenolpyruvate-forming) (EC 4.2.1.11), encoded by SNAS_RS28785. KEGG R00658.
- NAD + L-Lactate <-> NADH + Pyruvate + H+ in the cytosol. (S)-Lactate:NAD+ oxidoreductase (EC 1.1.1.27), encoded by SNAS_RS11705 and SNAS_RS18270 and SNAS_RS07395. KEGG R00703.
- Pyruvate + TPP + H+ -> CO2 + 2-Hydroxyethyl-ThPP in the cytosol. pyruvate:thiamin diphosphate acetaldehydetransferase (decarboxylating) (EC 1.2.4.1, 2.2.1.6, 4.1.1.1), encoded by (SNAS_RS21485 and SNAS_RS21480) or SNAS_RS23700 or (SNAS_RS30025 and SNAS_RS30020). KEGG R00014.
- Lipoamide + 2-Hydroxyethyl-ThPP <-> TPP + S-Acetyldihydrolipoamide in the cytosol. 2-(alpha-Hydroxyethyl)thiamine diphosphate:lipoamide (EC 1.2.4.1), encoded by SNAS_RS23700 or (SNAS_RS30025 and SNAS_RS30020). KEGG R03270.
- Acetyl-CoA + Dihydrolipoamide <-> CoA + S-Acetyldihydrolipoamide in the cytosol. acetyl-CoA:enzyme N6-(dihydrolipoyl)lysine S-acetyltransferase (EC 2.3.1.12), encoded by SNAS_RS17100. KEGG R02569.
- Glyceraldehyde3-phosphate <-> Glycerone-phosphate in the cytosol. D-glyceraldehyde-3-phosphate aldose-ketose-isomerase (EC 5.3.1.1), encoded by SNAS_RS14690. KEGG R01015.
- NAD + Ethanol <-> NADH + H+ + Acetaldehyde in the cytosol. Ethanol:NAD+ oxidoreductase (EC 1.1.1.1, 1.1.1.71), encoded by SNAS_RS01055 and SNAS_RS25490. KEGG R00754.
- H2O + NAD + Acetaldehyde -> NADH + Acetate + 2 H+ in the cytosol. Acetaldehyde:NAD+ oxidoreductase (EC 1.2.1.3, 1.2.1.5), encoded by SNAS_RS03655 and SNAS_RS11480 and SNAS_RS03650 and SNAS_RS07895 and SNAS_RS08780. KEGG R00710.
- ATP + CoA + Acetate <-> PPi + AMP + Acetyl-CoA + H+ in the cytosol. Acetate:CoA ligase (AMP-forming) (EC 6.2.1.1), encoded by SNAS_RS17085 and SNAS_RS04305 and SNAS_RS24540 and SNAS_RS14000. KEGG R00235.
- D-glucose-6-phosphate <-> beta-D-Glucose 6-phosphate in the cytosol. alpha-D-Glucose 6-phosphate ketol-isomerase (EC 5.1.3.15, 5.3.1.9), encoded by SNAS_RS11930. KEGG R02739.
- beta-D-Glucose 6-phosphate <-> D-fructose-6-phosphate in the cytosol. beta-D-Glucose 6-phosphate ketol-isomerase (EC 5.3.1.9), encoded by SNAS_RS11930. KEGG R03321.
- D-Glucose <-> beta-D-Glucose in the cytosol. D-glucose 1-epimerase (EC 5.1.3.3), encoded by SNAS_RS05035 and SNAS_RS14840. KEGG R01602.